Retinol metabolism in Limosilactobacillus fermentum
Subsystem of Lactobacillus fermentum strain BFE 6620 (Tjmoutinho/Lactobacillus), a genome-scale metabolic model of Limosilactobacillus fermentum. It holds 4 reactions and 5 genes.
The model file names no subsystems; reactions are grouped by the subsystem or pathway that their identifiers have in BiGG, VMH, KEGG or MetaCyc, so a group may be only a fragment of its pathway.

1. Palmitoyl-CoA:retinol O-acyltransferase (rxn01701_c), EC 2.3.1.76
   Palmitoyl-CoA + Retinol ⇌ CoA + Retinol palmitate  (cytosol)
   Genes: 1613_._137_._peg_._302

2. Acyl-CoA:retinol O-acyltransferase (rxn06160_c), EC 2.3.1.76
   Retinol + Acyl-CoA ⇌ CoA + H+ + Retinyl ester  (cytosol)
   Genes: 1613_._137_._peg_._302

3. Retinol:NAD+ oxidoreductase (rxn01530_c), EC 1.1.1.1, 1.1.1.105
   NAD + Retinol ⇌ NADH + H+ + Retinal  (cytosol)
   Genes: 1613_._137_._peg_._1157 or 1613_._137_._peg_._1264 or 1613_._137_._peg_._1426 or 1613_._137_._peg_._1734

4. Palmitoyl-CoA:retinol O-acyltransferase (rxn11892_c), EC 2.3.1.76
   Palmitoyl-CoA + 11-cis-Retinol ⇌ CoA + 11-cis-Retinyl palmitate  (cytosol)
   Genes: 1613_._137_._peg_._302

Genes: 1613_._137_._peg_._302, 1613_._137_._peg_._1157, 1613_._137_._peg_._1264, 1613_._137_._peg_._1426, 1613_._137_._peg_._1734